docosahexaenoate biosynthesis III (6-desaturase, mammals) in an organism or community that the file does not name
Subsystem of Mada106 (Talon-Jost/SynCom), a genome-scale metabolic model of an organism or community that the file does not name. It holds 46 reactions and 6 genes.

1. Succinyl-CoA:acetyl-CoA C-acyltransferase (rxn00598_c0), EC 2.3.1.9, 2.3.1.16
   CoA + 3-Oxoadipyl-CoA → Acetyl-CoA + Succinyl-CoA  (cytosol)
   Genes: gnl_DSMZ_unitig_0_quiver_consensus_1456255_1457514 or gnl_DSMZ_unitig_0_quiver_consensus_2229361_2230407

2. acetyl-CoA:propanoyl-CoA 2-C-acetyltransferase (rxn00676_c0), EC 2.3.1.9, 2.3.1.16
   Acetyl-CoA + Propionyl-CoA ⇌ CoA + 2-Methylacetoacetyl-CoA  (cytosol)
   Genes: gnl_DSMZ_unitig_0_quiver_consensus_1456255_1457514 or gnl_DSMZ_unitig_0_quiver_consensus_2229361_2230407

3. butanoyl-CoA:acetyl-CoA C-butanoyltransferase (rxn00874_c0), EC 2.3.1.9, 2.3.1.16
   Acetyl-CoA + Butyryl-CoA ⇌ CoA + 3-Oxohexanoyl-CoA  (cytosol)
   Genes: gnl_DSMZ_unitig_0_quiver_consensus_1456255_1457514 or gnl_DSMZ_unitig_0_quiver_consensus_2229361_2230407

4. Octanoyl-CoA:acetyl-CoA C-acyltransferase (rxn02680_c0), EC 2.3.1.9, 2.3.1.16
   Acetyl-CoA + Octanoyl-CoA ⇌ CoA + 3-Oxodecanoyl-CoA  (cytosol)
   Genes: gnl_DSMZ_unitig_0_quiver_consensus_1456255_1457514 or gnl_DSMZ_unitig_0_quiver_consensus_2229361_2230407

5. myristoyl-CoA:acetylCoA C-myristoyltransferase (rxn02804_c0), EC 2.3.1.9, 2.3.1.16
   Acetyl-CoA + Myristoyl-CoA ⇌ CoA + 3-Oxopalmitoyl-CoA  (cytosol)
   Genes: gnl_DSMZ_unitig_0_quiver_consensus_1456255_1457514 or gnl_DSMZ_unitig_0_quiver_consensus_2229361_2230407

6. Decanoyl-CoA:acetyl-CoA C-acyltransferase (rxn03243_c0), EC 2.3.1.9, 2.3.1.16
   Acetyl-CoA + Decanoyl-CoA ⇌ CoA + 3-Oxododecanoyl-CoA  (cytosol)
   Genes: gnl_DSMZ_unitig_0_quiver_consensus_1456255_1457514 or gnl_DSMZ_unitig_0_quiver_consensus_2229361_2230407

7. Hexanoyl-CoA:acetyl-CoA C-acyltransferase (rxn03248_c0), EC 2.3.1.9, 2.3.1.16
   Acetyl-CoA + Hexanoyl-CoA ⇌ CoA + 3-Oxooctanoyl-CoA  (cytosol)
   Genes: gnl_DSMZ_unitig_0_quiver_consensus_1456255_1457514 or gnl_DSMZ_unitig_0_quiver_consensus_2229361_2230407

8. rxn03796 (rxn03796_c0), EC 2.3.1.9, 2.3.1.16
   CoA + Benzoyl acetyl-CoA ⇌ H+ + Acetyl-CoA + Benzoyl-CoA  (cytosol)
   Genes: gnl_DSMZ_unitig_0_quiver_consensus_1456255_1457514 or gnl_DSMZ_unitig_0_quiver_consensus_2229361_2230407

9. Acyl-CoA:acetyl-CoA C-acyltransferase (rxn05831_c0), EC 2.3.1.9, 2.3.1.16
   Acetyl-CoA + Acyl-CoA ⇌ CoA + 3-Oxoacyl-CoA  (cytosol)
   Genes: gnl_DSMZ_unitig_0_quiver_consensus_1456255_1457514 or gnl_DSMZ_unitig_0_quiver_consensus_2229361_2230407

10. Lauroyl-CoA:acetyl-CoA C-acyltransferase (rxn06510_c0), EC 2.3.1.9, 2.3.1.16
   Acetyl-CoA + Lauroyl-CoA ⇌ CoA + 3-Oxotetradecanoyl-CoA  (cytosol)
   Genes: gnl_DSMZ_unitig_0_quiver_consensus_1456255_1457514 or gnl_DSMZ_unitig_0_quiver_consensus_2229361_2230407

11. rxn07681 (rxn07681_c0), EC 2.3.1.9, 2.3.1.16
   Acetyl-CoA + OPC6-CoA ⇌ CoA + 3-Oxo-OPC8-CoA  (cytosol)
   Genes: gnl_DSMZ_unitig_0_quiver_consensus_1456255_1457514 or gnl_DSMZ_unitig_0_quiver_consensus_2229361_2230407

12. rxn07685 (rxn07685_c0), EC 2.3.1.9, 2.3.1.16
   Acetyl-CoA + OPC4-CoA ⇌ CoA + 3-Oxo-OPC6-CoA  (cytosol)
   Genes: gnl_DSMZ_unitig_0_quiver_consensus_1456255_1457514 or gnl_DSMZ_unitig_0_quiver_consensus_2229361_2230407

13. rxn07689 (rxn07689_c0), EC 2.3.1.9, 2.3.1.16
   Acetyl-CoA + (+)-7-Isojasmonic acid CoA ⇌ CoA + 3-Oxo-OPC4-CoA  (cytosol)
   Genes: gnl_DSMZ_unitig_0_quiver_consensus_1456255_1457514 or gnl_DSMZ_unitig_0_quiver_consensus_2229361_2230407

14. rxn07727 (rxn07727_c0), EC 2.3.1.9, 2.3.1.16
   Acetyl-CoA + (4Z,7Z,10Z,13Z,16Z,19Z)-Docosahexaenoyl-CoA ⇌ CoA + (6Z,9Z,12Z,15Z,18Z,21Z)-3-Oxotetracosahexa-6,9,12,15,18,21-enoyl-CoA  (cytosol)
   Genes: gnl_DSMZ_unitig_0_quiver_consensus_1456255_1457514 or gnl_DSMZ_unitig_0_quiver_consensus_2229361_2230407

15. rxn07743 (rxn07743_c0), EC 2.3.1.9, 2.3.1.16
   Acetyl-CoA + (4Z,7Z,10Z,13Z,16Z)-Docosapentaenoyl-CoA ⇌ CoA + (6Z,9Z,12Z,15Z,18Z)-3-Oxotetracosapenta-6,9,12,15,18-enoyl-CoA  (cytosol)
   Genes: gnl_DSMZ_unitig_0_quiver_consensus_1456255_1457514 or gnl_DSMZ_unitig_0_quiver_consensus_2229361_2230407

16. 7-methyl-3-oxo-6-octenoyl-CoA:acetyl-CoA C-acyltransferase (rxn07880_c0), EC 2.3.1.9, 2.3.1.16
   CoA + 7-Methyl-3-oxo-6-octenoyl-CoA ⇌ Acetyl-CoA + 5-Methylhex-4-enoyl-CoA  (cytosol)
   Genes: gnl_DSMZ_unitig_0_quiver_consensus_1456255_1457514 or gnl_DSMZ_unitig_0_quiver_consensus_2229361_2230407

17. 3-methylcrotonyl-CoA:acetyl-CoA C-acyltransferase (rxn07884_c0), EC 2.3.1.9, 2.3.1.16
   CoA + 5-Methyl-3-oxo-4-hexenoyl-CoA ⇌ H+ + Acetyl-CoA + Dimethylacryloyl-CoA  (cytosol)
   Genes: gnl_DSMZ_unitig_0_quiver_consensus_1456255_1457514 or gnl_DSMZ_unitig_0_quiver_consensus_2229361_2230407

18. 3-Hydroxyisopentyl-CoA hydro-lyase (rxn02888_c0), EC 4.2.1.17
   3-Hydroxyisovaleryl-CoA ⇌ H2O + H+ + Dimethylacryloyl-CoA  (cytosol)
   Genes: gnl_DSMZ_unitig_0_quiver_consensus_41105_43258

19. 3-Hydroxypropionyl-CoA hydro-lyase (rxn02181_c0), EC 4.2.1.17
   3-Hydroxypropanoyl-CoA ⇌ H2O + Acrylyl-CoA  (cytosol)
   Genes: gnl_DSMZ_unitig_0_quiver_consensus_41105_43258 or gnl_DSMZ_unitig_0_quiver_consensus_695741_694884

20. (S)-3-Hydroxydodecanoyl-CoA hydro-lyase (rxn02911_c0), EC 4.2.1.17
   (S)-3-Hydroxydodecanoyl-CoA ⇌ H2O + (2E)-Dodecenoyl-CoA  (cytosol)
   Genes: gnl_DSMZ_unitig_0_quiver_consensus_41105_43258

21. (2S,3S)-3-Hydroxy-2-methylbutanoyl-CoA hydro-liase (rxn02934_c0), EC 4.2.1.17
   2-methyl-3-hydroxy-butyryl-CoA ⇌ H2O + Tiglyl-CoA  (cytosol)
   Genes: gnl_DSMZ_unitig_0_quiver_consensus_41105_43258

22. Enoyl-CoA-hydratase-1 (rxn13450_c0), EC 4.2.1.17
   H2O + H+ + Tiglyl-CoA ⇌ 3-Hydroxy-2-methyl-butyryl-CoA  (cytosol)
   Genes: gnl_DSMZ_unitig_0_quiver_consensus_41105_43258

23. (S)-3-Hydroxyisobutyryl-CoA hydro-lyase (rxn02949_c0), EC 4.2.1.17
   H2O + Methacrylyl-CoA ⇌ (S)-3-Hydroxyisobutyryl-CoA  (cytosol)
   Genes: gnl_DSMZ_unitig_0_quiver_consensus_41105_43258

24. (S)-3-Hydroxyhexadecanoyl-CoA hydro-lyase (rxn03240_c0), EC 4.2.1.17
   (S)-3-Hydroxyhexadecanoyl-CoA ⇌ H2O + (2E)-Hexadecenoyl-CoA  (cytosol)
   Genes: gnl_DSMZ_unitig_0_quiver_consensus_41105_43258

25. (S)-3-Hydroxytetradecanoyl-CoA hydro-lyase (rxn03241_c0), EC 4.2.1.17
   (S)-3-Hydroxytetradecanoyl-CoA ⇌ H2O + (2E)-Tetradecenoyl-CoA  (cytosol)
   Genes: gnl_DSMZ_unitig_0_quiver_consensus_41105_43258

26. (S)-Hydroxydecanoyl-CoA hydro-lyase (rxn03245_c0), EC 4.2.1.17
   (S)-Hydroxydecanoyl-CoA ⇌ H2O + (2E)-Decenoyl-CoA  (cytosol)
   Genes: gnl_DSMZ_unitig_0_quiver_consensus_41105_43258

27. (S)-Hydroxyoctanoyl-CoA hydro-lyase (rxn03247_c0), EC 4.2.1.17
   (S)-Hydroxyoctanoyl-CoA ⇌ H2O + (2E)-Octenoyl-CoA  (cytosol)
   Genes: gnl_DSMZ_unitig_0_quiver_consensus_41105_43258

28. (S)-Hydroxyhexanoyl-CoA hydro-lyase (rxn03250_c0), EC 4.2.1.17
   (S)-Hydroxyhexanoyl-CoA ⇌ H2O + (2E)-Hexenoyl-CoA  (cytosol)
   Genes: gnl_DSMZ_unitig_0_quiver_consensus_41105_43258

29. acetyl-CoA C-acyltransferase, putative / 3-ketoacyl-CoA thiolase, putative (rxn03288_c0), EC 2.3.1.9, 2.3.1.16
   CoA + 3alpha,7alpha-Dihydroxy-5beta-24-oxocholestanoyl-CoA → Propionyl-CoA + Chenodeoxyglycocholoyl-CoA  (cytosol)
   Genes: gnl_DSMZ_unitig_0_quiver_consensus_1456255_1457514 or gnl_DSMZ_unitig_0_quiver_consensus_2229361_2230407

30. cis-2-Methyl-5-isopropylhexa-2,5-dienoyl-CoA hydro-lyase (rxn04274_c0), EC 4.2.1.17
   H2O + cis-2-Methyl-5-isopropylhexa-2,5-dienoyl-CoA ⇌ 3-Hydroxy-2,6-dimethyl-5-methylene-heptanoyl-CoA  (cytosol)
   Genes: gnl_DSMZ_unitig_0_quiver_consensus_41105_43258

31. trans-2-Methyl-5-isopropylhexa-2,5-dienoyl-CoA hydro-lyase (rxn04275_c0), EC 4.2.1.17
   H2O + trans-2-Methyl-5-isopropylhexa-2,5-dienoyl-CoA ⇌ 3-Hydroxy-2,6-dimethyl-5-methylene-heptanoyl-CoA  (cytosol)
   Genes: gnl_DSMZ_unitig_0_quiver_consensus_41105_43258

32. (3S)-3-hydroxyacyl-CoA hydro-lyase (rxn04751_c0), EC 4.2.1.17
   H2O + 5-Carboxy-2-pentenoyl-CoA ⇌ H+ + (3S)-3-Hydroxyadipyl-CoA  (cytosol)
   Genes: gnl_DSMZ_unitig_0_quiver_consensus_41105_43258

33. (3S)-3-Hydroxyacyl-CoA hydro-lyase (rxn06216_c0), EC 4.2.1.17
   (S)-3-Hydroxyacyl-CoA ⇌ H2O + trans-2-Enoyl-CoA  (cytosol)
   Genes: gnl_DSMZ_unitig_0_quiver_consensus_41105_43258

34. (3R)-3-Hydroxyacyl-CoA hydro-lyase (rxn06347_c0), EC 4.2.1.17
   (R)-3-Hydroxyacyl-CoA ⇌ H2O + cis-2,3-Dehydroacyl-CoA  (cytosol)
   Genes: gnl_DSMZ_unitig_0_quiver_consensus_41105_43258

35. rxn07679 (rxn07679_c0), EC 4.2.1.17
   3-Hydroxy-OPC8-CoA ⇌ H2O + trans-2-Enoyl-OPC8-CoA  (cytosol)
   Genes: gnl_DSMZ_unitig_0_quiver_consensus_41105_43258

36. rxn07683 (rxn07683_c0), EC 4.2.1.17
   3-Hydroxy-OPC6-CoA ⇌ H2O + trans-2-Enoyl-OPC6-CoA  (cytosol)
   Genes: gnl_DSMZ_unitig_0_quiver_consensus_41105_43258

37. rxn07687 (rxn07687_c0), EC 4.2.1.17
   3-Hydroxy-OPC4-CoA ⇌ H2O + trans-2-Enoyl-OPC4-CoA  (cytosol)
   Genes: gnl_DSMZ_unitig_0_quiver_consensus_41105_43258

38. 3-hydroxy-5-methylhex-4-enoyl-CoA hydro-lyase (rxn07882_c0), EC 4.2.1.17
   H2O + (2E)-5-Methylhexa-2,4-dienoyl-CoA ⇌ 3-Hydroxy-5-methylhex-4-enoyl-CoA  (cytosol)
   Genes: gnl_DSMZ_unitig_0_quiver_consensus_41105_43258

39. 3-hydroxyacyl-CoA dehydratase (3-hydroxyoctadecanoyl-CoA) (rxn08413_c0), EC 4.2.1.17
   (S)-3-Hydroxyoctadecanoyl-CoA ⇌ H2O + (2E)-Octadecenoyl-CoA  (cytosol)
   Genes: gnl_DSMZ_unitig_0_quiver_consensus_41105_43258

40. 3-ketoacyl-CoA thiolase (rxn08767_c0), EC 2.3.1.9, 2.3.1.16
   CoA + 3-Oxostearoyl-CoA → H+ + Acetyl-CoA + Palmitoyl-CoA  (cytosol)
   Genes: gnl_DSMZ_unitig_0_quiver_consensus_1456255_1457514 or gnl_DSMZ_unitig_0_quiver_consensus_2229361_2230407

41. acyl-CoA oxidase (hexadecanoyl-CoA), peroxisomal (rxn09476_c0), EC 1.3.3.6
   O2 + Palmitoyl-CoA → H2O2 + (2E)-Hexadecenoyl-CoA  (cytosol)
   Genes: gnl_DSMZ_unitig_0_quiver_consensus_1452442_1450574 or gnl_DSMZ_unitig_0_quiver_consensus_2608946_2607795

42. acyl-CoA oxidase (octadecanoyl-CoA), peroxisomal (rxn09475_c0), EC 1.3.3.6
   H+ + O2 + strcoa → H2O2 + (2E)-Octadecenoyl-CoA  (cytosol)
   Genes: gnl_DSMZ_unitig_0_quiver_consensus_1452442_1450574 or gnl_DSMZ_unitig_0_quiver_consensus_2608946_2607795

43. acyl-CoA oxidase (rxn09477_c0), EC 1.3.3.6
   O2 + Myristoyl-CoA → H2O2 + (2E)-Tetradecenoyl-CoA  (cytosol)
   Genes: gnl_DSMZ_unitig_0_quiver_consensus_1452442_1450574 or gnl_DSMZ_unitig_0_quiver_consensus_2608946_2607795

44. acyl-CoA oxidase (dodecanoyl-CoA), peroxisomal (rxn09478_c0), EC 1.3.3.6
   O2 + Lauroyl-CoA → H2O2 + (2E)-Dodecenoyl-CoA  (cytosol)
   Genes: gnl_DSMZ_unitig_0_quiver_consensus_1452442_1450574 or gnl_DSMZ_unitig_0_quiver_consensus_2608946_2607795

45. acyl-CoA oxidase (decanoyl-CoA), peroxisomal (rxn09479_c0), EC 1.3.3.6
   O2 + Decanoyl-CoA → H2O2 + (2E)-Decenoyl-CoA  (cytosol)
   Genes: gnl_DSMZ_unitig_0_quiver_consensus_1452442_1450574 or gnl_DSMZ_unitig_0_quiver_consensus_2608946_2607795

46. Enoyl-CoA hydratase (rxn11152_c0), EC 4.2.1.17
   H2O + H+ + Methacrylyl-CoA ⇌ 3-Hydroxyisobutyryl-CoA  (cytosol)
   Genes: gnl_DSMZ_unitig_0_quiver_consensus_41105_43258